G cgb01200 in Corynebacterium glutamicum ATCC 13032
Subsystem of cglutamicum_growth_product_cost (HamedRst/GEM-engine), a genome-scale metabolic model of Corynebacterium glutamicum ATCC 13032. It holds 70 reactions and 79 genes.

1. 3-oxoadipyl-CoA thiolase, EC 2.3.1.174, 2.3.1.16
   3-Oxoadipyl-CoA + CoA → Succinyl-CoA + Acetyl-CoA  (cytosol)
   Genes: lcl_NC_006958_1_prot_WP_003859251_1_2275

2. Acetyl-CoA C-acetyltransferase, EC 2.3.1.9
   2 Acetyl-CoA ⇌ CoA + Acetoacetyl-CoA  (cytosol)
   Genes: lcl_NC_006958_1_prot_WP_003859251_1_2275

3. Acetyl-CoA C-acyltransferase (butanoyl-CoA) (r), EC 2.3.1.16, 2.3.1.9
   Butanoyl-CoA + Acetyl-CoA ⇌ CoA + 3-Oxohexanoyl-CoA  (cytosol)
   Genes: lcl_NC_006958_1_prot_WP_003859251_1_2275

4. Acetyl-CoA carboxylase, EC 6.4.1.2
   ATP + Bicarbonate + Acetyl-CoA → Phosphate + Malonyl-CoA + H+ + ADP  (cytosol)
   Genes: lcl_NC_006958_1_prot_WP_003863615_1_684 or (lcl_NC_006958_1_prot_WP_003863615_1_684 and lcl_NC_006958_1_prot_WP_011013915_1_808)

5. Citrate synthase, EC 2.3.3.16, 2.3.3.1, 2.3.3.3
   Acetyl-CoA + H2O + Oxaloacetate → H+ + Citrate + CoA  (cytosol)
   Genes: lcl_NC_006958_1_prot_WP_011013823_1_673 or lcl_NC_006958_1_prot_WP_011013914_1_806

6. Malate synthase, EC 2.3.3.9
   Acetyl-CoA + Glyoxylate + H2O → H+ + L-Malate + CoA  (cytosol)
   Genes: lcl_NC_006958_1_prot_WP_011015044_1_2212

7. (S)-Malate:(acceptor) oxidoreductase, EC 1.1.5.4
   L-Malate + FAD → Oxaloacetate + FADH2  (cytosol)
   Genes: lcl_NC_006958_1_prot_WP_011014814_1_1899

8. Malate dehydrogenase, EC 1.1.1.299, 1.1.1.37
   L-Malate + NAD+ ⇌ NADH + Oxaloacetate + H+  (cytosol)
   Genes: lcl_NC_006958_1_prot_WP_011013798_1_638 or lcl_NC_006958_1_prot_WP_011015079_1_2263

9. Fumarase, EC 4.2.1.2
   H2O + Fumarate ⇌ L-Malate  (cytosol)
   Genes: lcl_NC_006958_1_prot_WP_003856814_1_978

10. Malate dehydrogenase (menaquinone 8 as acceptor)
   Menaquinone 8 + L-Malate → Menaquinol 8 + Oxaloacetate  (cytosol)
   Genes: lcl_NC_006958_1_prot_WP_011014814_1_1899

11. Phosphotransacetylase, EC 2.3.1.8
   Acetyl-CoA + Phosphate ⇌ CoA + Acetyl phosphate  (cytosol)
   Genes: lcl_NC_006958_1_prot_WP_011015350_1_2628

12. Acetate kinase, EC 2.7.2.15, 2.7.2.1
   ATP + Acetate ⇌ ADP + Acetyl phosphate  (cytosol)
   Genes: lcl_NC_006958_1_prot_WP_003853648_1_2634 or lcl_NC_006958_1_prot_WP_003862874_1_2627

13. Serine O-acetyltransferase, EC 2.3.1.30
   L-Serine + Acetyl-CoA ⇌ O-Acetyl-L-serine + CoA  (cytosol)
   Genes: lcl_NC_006958_1_prot_WP_006286028_1_2442

14. Cysteine synthase  Thiosulfate, EC 4.2.99.8, 2.5.1.47, 2.5.1.49
   Thiosulfate + Reduced thioredoxin + O-Acetyl-L-serine ⇌ Oxidized thioredoxin + L-Cysteine + Acetate + H+ + Sulfite  (cytosol)
   Genes: lcl_NC_006958_1_prot_WP_011265967_1_2441

15. Succinyl-CoA:acetate CoA transferase, EC 2.8.3.18
   Acetate + Succinyl-CoA ⇌ Acetyl-CoA + Succinate  (cytosol)
   Genes: lcl_NC_006958_1_prot_WP_011015219_1_2448

16. Fumarate reductase / succinate dehydrogenase (irreversible) (periplasmic, membrane potential dissipating)
   Menaquinone 8 [cytosol] + 2 H+ [periplasm] + Succinate [cytosol] → Menaquinol 8 [cytosol] + Fumarate [cytosol] + 2 H+ [cytosol]
   Genes: lcl_NC_006958_1_prot_WP_003855465_1_361 and lcl_NC_006958_1_prot_WP_011013606_1_362 and lcl_NC_006958_1_prot_WP_011013607_1_363

17. Propanoyl-CoA: succinate CoA-transferase, EC 2.8.3.1
   Propanoyl-CoA + Succinate → Propionate (n-C3:0) + Succinyl-CoA  (cytosol)
   Genes: lcl_NC_006958_1_prot_WP_011015219_1_2448

18. Methylmalonyl-CoA mutase, EC 5.4.99.2
   Succinyl-CoA → (R)-Methylmalonyl-CoA  (cytosol)
   Genes: lcl_NC_006958_1_prot_WP_011014427_1_1488 and lcl_NC_006958_1_prot_WP_011014428_1_1489

19. Methylmalonyl-CoA epimerase, EC 5.1.99.1
   (R)-Methylmalonyl-CoA ⇌ (S)-Methylmalonyl-CoA  (cytosol)
   Genes: lcl_NC_006958_1_prot_WP_011014207_1_1181

20. Succinyl-CoA synthetase (ADP-forming), EC 6.2.1.5
   ATP + CoA + Succinate ⇌ Succinyl-CoA + ADP + Phosphate  (cytosol)
   Genes: lcl_NC_006958_1_prot_WP_003863158_1_2444 and lcl_NC_006958_1_prot_WP_011265968_1_2445

21. Cysteine synthase, EC 2.5.1.47, 2.5.1.65
   Hydrogen sulfide + O-Acetyl-L-serine → L-Cysteine + Acetate + H+  (cytosol)
   Genes: lcl_NC_006958_1_prot_WP_011265967_1_2441

22. Cysteine synthase, EC 2.5.1.47, 2.5.1.65
   Hydrogen sulfide + O-Acetyl-L-serine → L-Cysteine + Acetate + H+  (cytosol)
   Genes: lcl_NC_006958_1_prot_WP_011265967_1_2441

23. O-acetyl-L-serine sulfhydrylase, EC 2.5.1.47
   O-Acetyl-L-serine + Thiosulfate → S-Sulfo-L-cysteine + Acetate  (cytosol)
   Genes: lcl_NC_006958_1_prot_WP_011265967_1_2441

24. Oxoglutarate dehydrogenase (dihydrolipoamide S-succinyltransferase), EC 2.3.1.61
   S Succinyldihydrolipoamide + CoA → Dihydrolipoamide + Succinyl-CoA  (cytosol)
   Genes: lcl_NC_006958_1_prot_WP_011014958_1_2098

25. Pyruvate dehydrogenase (dihydrolipoamide dehydrogenase) reversible, EC 1.8.1.4, 1.8.1.-
   NAD+ + Dihydrolipoamide → NADH + Lipoamide + H+  (cytosol)
   Genes: lcl_NC_006958_1_prot_WP_011013602_1_357 or lcl_NC_006958_1_prot_WP_011013815_1_665

26. Pyruvate dehydrogenase (lipoamide), EC 1.2.4.1
   Pyruvate + Lipoamide + H+ → CO2 + S-Acetyldihydrolipoamide  (cytosol)
   Genes: lcl_NC_006958_1_prot_WP_011013602_1_357

27. Enolase, EC 4.2.1.11
   D-Glycerate 2-phosphate ⇌ H2O + Phosphoenolpyruvate  (cytosol)
   Genes: lcl_NC_006958_1_prot_WP_003856756_1_947

28. Phosphoenolpyruvate carboxylase, EC 4.1.1.31
   H2O + CO2 + Phosphoenolpyruvate → Oxaloacetate + H+ + Phosphate  (cytosol)
   Genes: lcl_NC_006958_1_prot_WP_011014465_1_1540

29. Pyruvate kinase, EC 2.7.1.40
   Phosphoenolpyruvate + ADP + H+ → ATP + Pyruvate  (cytosol)
   Genes: lcl_NC_006958_1_prot_WP_011014873_1_1981 or lcl_NC_006958_1_prot_WP_011015482_1_2779

30. 2-aceto-2-hydroxybutanoate synthase, EC 2.2.1.6
   Pyruvate + H+ + 2-Oxobutanoate → (S)-2-Aceto-2-hydroxybutanoate + CO2  (cytosol)
   Genes: lcl_NC_006958_1_prot_WP_011013388_1_98

31. Acetolactate synthase, EC 2.2.1.6
   2 Pyruvate + H+ → CO2 + (S)-2-Acetolactate  (cytosol)
   Genes: lcl_NC_006958_1_prot_WP_006286979_1_1235 or lcl_NC_006958_1_prot_WP_011013388_1_98 or (lcl_NC_006958_1_prot_WP_006286979_1_1235 and lcl_NC_006958_1_prot_WP_011014246_1_1234)

32. Pyruvate carboxylase, EC 6.4.1.1
   Pyruvate + ATP + Bicarbonate → Phosphate + Oxaloacetate + H+ + ADP  (cytosol)
   Genes: lcl_NC_006958_1_prot_WP_011013816_1_666 or lcl_NC_006958_1_prot_WP_011014744_1_1804

33. Pyruvate dehydrogenase, EC 1.2.1.51, 1.8.1.4, 1.2.4.1, 1.2.1.-, 2.3.1.12
   Pyruvate + NAD+ + CoA → NADH + Acetyl-CoA + CO2  (cytosol)
   Genes: lcl_NC_006958_1_prot_WP_042383473_1_2879 or (lcl_NC_006958_1_prot_WP_011014958_1_2098 and lcl_NC_006958_1_prot_WP_011014985_1_2132) or (lcl_NC_006958_1_prot_WP_011013602_1_357 and lcl_NC_006958_1_prot_WP_011014958_1_2098 and lcl_NC_006958_1_prot_WP_011014985_1_2132)

34. Fructose-bisphosphate aldolase, EC 4.1.2.13
   D-Fructose 1,6-bisphosphate ⇌ Glyceraldehyde 3-phosphate + Dihydroxyacetone phosphate  (cytosol)
   Genes: lcl_NC_006958_1_prot_WP_011015363_1_2644

35. Triose-phosphate isomerase, EC 5.3.1.1
   Dihydroxyacetone phosphate ⇌ Glyceraldehyde 3-phosphate  (cytosol)
   Genes: lcl_NC_006958_1_prot_WP_011014466_1_1541

36. Glyceraldehyde-3-phosphate dehydrogenase, EC 1.2.1.59, 1.2.1.12
   Glyceraldehyde 3-phosphate + NAD+ + Phosphate ⇌ NADH + H+ + 3-Phospho-D-glyceroyl phosphate  (cytosol)
   Genes: lcl_NC_006958_1_prot_2828 or lcl_NC_006958_1_prot_WP_003862250_1_1543 or lcl_NC_006958_1_prot_WP_011013988_1_910

37. Phosphoglycerate kinase, EC 2.7.2.3
   ATP + 3-Phospho-D-glycerate ⇌ ADP + 3-Phospho-D-glyceroyl phosphate  (cytosol)
   Genes: lcl_NC_006958_1_prot_WP_003862252_1_1542

38. Transaldolase, EC 2.2.1.2
   Glyceraldehyde 3-phosphate + Sedoheptulose 7-phosphate ⇌ D-Fructose 6-phosphate + D-Erythrose 4-phosphate  (cytosol)
   Genes: lcl_NC_006958_1_prot_WP_003856053_1_1530

39. Glucose-6-phosphate isomerase, EC 5.3.1.9
   D-Glucose 6-phosphate ⇌ D-Fructose 6-phosphate  (cytosol)
   Genes: lcl_NC_006958_1_prot_WP_011013928_1_827

40. Fructose-bisphosphatase, EC 3.1.3.11
   H2O + D-Fructose 1,6-bisphosphate → D-Fructose 6-phosphate + Phosphate  (cytosol)
   Genes: lcl_NC_006958_1_prot_WP_003856830_1_987 or lcl_NC_006958_1_prot_WP_011013898_1_776

41. Gluconokinase, EC 2.7.1.12
   ATP + D-Gluconate → 6-Phospho-D-gluconate + H+ + ADP  (cytosol)
   Genes: lcl_NC_006958_1_prot_WP_011015160_1_2364 or lcl_NC_006958_1_prot_WP_011015563_1_2876

42. Phosphogluconate dehydrogenase, EC 1.1.1.351, 1.1.1.44
   6-Phospho-D-gluconate + NADP+ → D-Ribulose 5-phosphate + CO2 + NADPH  (cytosol)
   Genes: lcl_NC_006958_1_prot_WP_003863756_1_1411

43. Ribulose 5-phosphate 3-epimerase, EC 5.1.3.1
   D-Ribulose 5-phosphate ⇌ D-Xylulose 5-phosphate  (cytosol)
   Genes: lcl_NC_006958_1_prot_WP_011014472_1_1553

44. Ribose-5-phosphate isomerase, EC 5.3.1.6
   Alpha-D-Ribose 5-phosphate ⇌ D-Ribulose 5-phosphate  (cytosol)
   Genes: lcl_NC_006958_1_prot_WP_003859211_1_2302

45. Isocitrate dehydrogenase (NADP), EC 1.1.1.42
   Isocitrate + NADP+ ⇌ 2-Oxoglutarate + NADPH + CO2  (cytosol)
   Genes: lcl_NC_006958_1_prot_WP_011013800_1_641

46. Isocitrate lyase, EC 4.1.3.1
   Isocitrate → Glyoxylate + Succinate  (cytosol)
   Genes: lcl_NC_006958_1_prot_WP_003859378_1_2213

47. Methylmalonate-semialdehyde dehydrogenase (propanol), EC 1.2.1.87
   CoA + NAD+ + Propanal ⇌ NADH + Propanoyl-CoA + H+  (cytosol)
   Genes: lcl_NC_006958_1_prot_WP_011013433_1_159

48. Propionyl-CoA carboxylase, EC 6.4.1.3
   Propanoyl-CoA + ATP + Bicarbonate → H+ + ADP + (S)-Methylmalonyl-CoA + Phosphate  (cytosol)
   Genes: lcl_NC_006958_1_prot_WP_011013826_1_677

49. Phosphate acetyltransferase, EC 2.3.1.8, 2.3.1.222
   Propanoyl-CoA + Phosphate → Propanoyl phosphate + CoA  (cytosol)
   Genes: lcl_NC_006958_1_prot_WP_011015350_1_2628

50. Methylmalonate-semialdehyde dehydrogenase (malonic semialdehyde), EC 1.2.1.27, 1.2.1.-, 1.2.1.18
   NAD+ + Malonate semialdehyde + CoA → NADH + CO2 + Acetyl-CoA  (cytosol)
   Genes: lcl_NC_006958_1_prot_WP_011013433_1_159

51. Phosphoglycerate mutase, EC 5.4.2.11, 5.4.2.12, 5.4.2.1
   D-Glycerate 2-phosphate ⇌ 3-Phospho-D-glycerate  (cytosol)
   Genes: lcl_NC_006958_1_prot_WP_003855496_1_392 or lcl_NC_006958_1_prot_WP_003859605_1_2123 or lcl_NC_006958_1_prot_WP_011013662_1_443

52. Phosphoglycerate dehydrogenase, EC 1.1.1.95
   NAD+ + 3-Phospho-D-glycerate → NADH + 3-Phosphohydroxypyruvate + H+  (cytosol)
   Genes: lcl_NC_006958_1_prot_WP_003854094_1_1246

53. Phosphoserine transaminase, EC 2.6.1.52
   L-Glutamate + 3-Phosphohydroxypyruvate → 2-Oxoglutarate + O-Phospho-L-serine  (cytosol)
   Genes: lcl_NC_006958_1_prot_WP_011013913_1_805

54. Phosphoserine phosphatase (L-serine), EC 3.1.3.3
   O-Phospho-L-serine + H2O → L-Serine + Phosphate  (cytosol)
   Genes: lcl_NC_006958_1_prot_WP_003855543_1_403 or lcl_NC_006958_1_prot_WP_003856097_1_1504 or lcl_NC_006958_1_prot_WP_003860289_1_2402

55. Glycine hydroxymethyltransferase, reversible, EC 2.1.2.1
   5,6,7,8-Tetrahydrofolate + L-Serine ⇌ 5,10-Methylenetetrahydrofolate + Glycine + H2O  (cytosol)
   Genes: lcl_NC_006958_1_prot_WP_003856790_1_966

56. Methylenetetrahydrofolate dehydrogenase (NADP), EC 1.5.1.5
   5,10-Methylenetetrahydrofolate + NADP+ ⇌ 5,10-Methenyltetrahydrofolate + NADPH  (cytosol)
   Genes: lcl_NC_006958_1_prot_WP_003860764_1_626

57. Methenyltetrahydrofolate cyclohydrolase, EC 1.5.1.15, 3.5.4.9
   H2O + 5,10-Methenyltetrahydrofolate ⇌ H+ + 10-Formyltetrahydrofolate  (cytosol)
   Genes: lcl_NC_006958_1_prot_WP_003860764_1_626

58. Methylenetetrahydrofolate dehydrogenase  NAD, EC 1.5.1.15
   5,10-Methylenetetrahydrofolate + NAD+ → NADH + 5,10-Methenyltetrahydrofolate  (cytosol)
   Genes: lcl_NC_006958_1_prot_WP_003860764_1_626 or lcl_NC_006958_1_prot_WP_011013562_1_317

59. 5,10-methylenetetrahydrofolate reductase (NADH), EC 1.5.1.20
   NADH + 5,10-Methylenetetrahydrofolate + 2 H+ → 5-Methyltetrahydrofolate + NAD+  (cytosol)
   Genes: lcl_NC_006958_1_prot_WP_011014930_1_2064

60. 5,10-methylenetetrahydrofolate reductase (NADH), EC 1.5.1.20
   NADH + 5,10-Methylenetetrahydrofolate + 2 H+ → 5-Methyltetrahydrofolate + NAD+  (cytosol)
   Genes: lcl_NC_006958_1_prot_WP_011014930_1_2064

61. 5 10 methylenetetrahydrofolatereductase  NADPH, EC 1.5.1.20
   2 H+ + 5,10-Methylenetetrahydrofolate + NADPH → NADP+ + 5-Methyltetrahydrofolate  (cytosol)
   Genes: lcl_NC_006958_1_prot_WP_011014930_1_2064

62. L-serine deaminase, EC 4.3.1.17, 4.3.1.19, 4.3.1.15
   L-Serine → Pyruvate + Ammonium  (cytosol)
   Genes: lcl_NC_006958_1_prot_WP_011014022_1_951 or lcl_NC_006958_1_prot_WP_011014507_1_1599

63. Phenylphosphate synthase, EC 2.7.9.-
   ATP + Phenol + H2O → AMP + Phosphate + Phenylphosphate + 2 H+  (cytosol)
   Genes: lcl_NC_006958_1_prot_WP_011013724_1_532 and lcl_NC_006958_1_prot_WP_011013725_1_533

64. Phosphoribosylpyrophosphate synthetase, EC 2.7.6.1
   ATP + Alpha-D-Ribose 5-phosphate ⇌ 5-Phospho-alpha-D-ribose 1-diphosphate + AMP + H+  (cytosol)
   Genes: lcl_NC_006958_1_prot_WP_003860060_1_916

65. D-serine deaminase, EC 4.3.1.18
   D-Serine → Pyruvate + Ammonium  (cytosol)
   Genes: lcl_NC_006958_1_prot_WP_011014507_1_1599

66. L-threonine deaminase, EC 4.3.1.19
   L-Threonine → Ammonium + 2-Oxobutanoate  (cytosol)
   Genes: lcl_NC_006958_1_prot_WP_003862033_1_2019 or lcl_NC_006958_1_prot_WP_011014022_1_951 or lcl_NC_006958_1_prot_WP_011014507_1_1599

67. Glucose 6-phosphate dehydrogenase, EC 1.1.1.363, 1.1.1.49
   D-Glucose 6-phosphate + NADP+ ⇌ 6-phospho-D-glucono-1,5-lactone + H+ + NADPH  (cytosol)
   Genes: lcl_NC_006958_1_prot_WP_011014457_1_1531

68. 6-phosphogluconolactonase, EC 3.1.1.31
   6-phospho-D-glucono-1,5-lactone + H2O → 6-Phospho-D-gluconate + H+  (cytosol)
   Genes: lcl_NC_006958_1_prot_WP_003862263_1_1533

69. Hexokinase (D-glucose:ATP), EC 2.7.1.1, 2.7.1.2
   ATP + D-Glucose → H+ + ADP + D-Glucose 6-phosphate  (cytosol)
   Genes: lcl_NC_006958_1_prot_WP_011014942_1_2078

70. PPGKr
   D-Glucose 6-phosphate + H2O → D-Glucose + Phosphate  (cytosol)
   Genes: lcl_NC_006958_1_prot_WP_011014747_1_1809

Genes: lcl_NC_006958_1_prot_WP_003859251_1_2275, lcl_NC_006958_1_prot_WP_003863615_1_684, lcl_NC_006958_1_prot_WP_011013915_1_808, lcl_NC_006958_1_prot_WP_011013388_1_98, lcl_NC_006958_1_prot_WP_003853648_1_2634, lcl_NC_006958_1_prot_WP_003862874_1_2627, lcl_NC_006958_1_prot_WP_006286979_1_1235, lcl_NC_006958_1_prot_WP_011014246_1_1234, lcl_NC_006958_1_prot_WP_011265967_1_2441, lcl_NC_006958_1_prot_WP_011014958_1_2098, lcl_NC_006958_1_prot_WP_011013823_1_673, lcl_NC_006958_1_prot_WP_011013914_1_806, lcl_NC_006958_1_prot_WP_011014814_1_1899, lcl_NC_006958_1_prot_WP_003856756_1_947, lcl_NC_006958_1_prot_WP_011015363_1_2644, lcl_NC_006958_1_prot_WP_003856830_1_987, lcl_NC_006958_1_prot_WP_011013898_1_776, lcl_NC_006958_1_prot_WP_003855465_1_361, lcl_NC_006958_1_prot_WP_011013606_1_362, lcl_NC_006958_1_prot_WP_011013607_1_363, lcl_NC_006958_1_prot_WP_003856814_1_978, lcl_NC_006958_1_prot_WP_011014457_1_1531, lcl_NC_006958_1_prot_2828, lcl_NC_006958_1_prot_WP_003862250_1_1543, lcl_NC_006958_1_prot_WP_011013988_1_910, lcl_NC_006958_1_prot_WP_003856790_1_966, lcl_NC_006958_1_prot_WP_003863756_1_1411, lcl_NC_006958_1_prot_WP_011015160_1_2364, lcl_NC_006958_1_prot_WP_011015563_1_2876, lcl_NC_006958_1_prot_WP_011014942_1_2078, lcl_NC_006958_1_prot_WP_011013800_1_641, lcl_NC_006958_1_prot_WP_003859378_1_2213, lcl_NC_006958_1_prot_WP_011015044_1_2212, lcl_NC_006958_1_prot_WP_011013798_1_638, lcl_NC_006958_1_prot_WP_011015079_1_2263, lcl_NC_006958_1_prot_WP_011014207_1_1181, lcl_NC_006958_1_prot_WP_011014427_1_1488, lcl_NC_006958_1_prot_WP_011014428_1_1489, lcl_NC_006958_1_prot_WP_011013433_1_159, lcl_NC_006958_1_prot_WP_003860764_1_626, lcl_NC_006958_1_prot_WP_011013562_1_317, lcl_NC_006958_1_prot_WP_011014930_1_2064, lcl_NC_006958_1_prot_WP_011013816_1_666, lcl_NC_006958_1_prot_WP_011014744_1_1804, lcl_NC_006958_1_prot_WP_042383473_1_2879, lcl_NC_006958_1_prot_WP_011014985_1_2132, lcl_NC_006958_1_prot_WP_011013602_1_357, lcl_NC_006958_1_prot_WP_011013815_1_665, lcl_NC_006958_1_prot_WP_003854094_1_1246, lcl_NC_006958_1_prot_WP_011013928_1_827, lcl_NC_006958_1_prot_WP_003862252_1_1542, lcl_NC_006958_1_prot_WP_003862263_1_1533, lcl_NC_006958_1_prot_WP_003855496_1_392, lcl_NC_006958_1_prot_WP_003859605_1_2123, lcl_NC_006958_1_prot_WP_011013662_1_443, lcl_NC_006958_1_prot_WP_011013724_1_532, lcl_NC_006958_1_prot_WP_011013725_1_533, lcl_NC_006958_1_prot_WP_011014465_1_1540, lcl_NC_006958_1_prot_WP_011013826_1_677, lcl_NC_006958_1_prot_WP_011015219_1_2448, lcl_NC_006958_1_prot_WP_011014747_1_1809, lcl_NC_006958_1_prot_WP_003860060_1_916, lcl_NC_006958_1_prot_WP_011013913_1_805, lcl_NC_006958_1_prot_WP_003855543_1_403, lcl_NC_006958_1_prot_WP_003856097_1_1504, lcl_NC_006958_1_prot_WP_003860289_1_2402, lcl_NC_006958_1_prot_WP_011015350_1_2628, lcl_NC_006958_1_prot_WP_011014873_1_1981, lcl_NC_006958_1_prot_WP_011015482_1_2779, lcl_NC_006958_1_prot_WP_011014472_1_1553, lcl_NC_006958_1_prot_WP_003859211_1_2302, lcl_NC_006958_1_prot_WP_006286028_1_2442, lcl_NC_006958_1_prot_WP_011014507_1_1599, lcl_NC_006958_1_prot_WP_011014022_1_951, lcl_NC_006958_1_prot_WP_003863158_1_2444, lcl_NC_006958_1_prot_WP_011265968_1_2445, lcl_NC_006958_1_prot_WP_003856053_1_1530, lcl_NC_006958_1_prot_WP_003862033_1_2019, lcl_NC_006958_1_prot_WP_011014466_1_1541